AGORA2 Staphylococcus aureus subsp aureus str JKD6009: Thiamine metabolism
Organism: Staphylococcus aureus subsp aureus str JKD6009
9 reactions and 9 genes.

- Adenylyl-[ThiS protein] + S-sulfanylcysteine-[IscS protein] + NADPH <=> AMP + HS-[IscS protein] + NADP+ + Thiocarboxy-[ThiS protein] in the cytosol. tRNA uracil 4-sulfurtransferase, encoded by 546343.3.2411_21.peg.
- ATP + L-cysteine + 1-deoxy-D-xylulose 5-phosphate + L-tyrosine => 4-Hydroxy-benzyl alcohol + 4-Methyl-5-(2-phosphoethyl)-thiazole + L-alanine + AMP + CO2 + H2O + H+ + Diphosphate in the cytosol. thiazole phosphate synthesis, encoded by unknown genes and SA009_RS05625 and unknown genes. MetaNetX MNXR69971.
- 2-Methyl-4-amino-5-hydroxymethylpyrimidine diphosphate + 4-Methyl-5-(2-phosphoethyl)-thiazole + H+ => Diphosphate + Thiamin monophosphate in the cytosol. thiamine-phosphate diphosphorylase (EC 2.5.1.3), encoded by SA009_RS08245. MetaNetX MNXR55960.
- 2-Methyl-4-amino-5-hydroxymethylpyrimidine diphosphate + 4-Methyl-5-[2-(phosphonooxy)ethyl]-1,3-thiazole-2-carboxylate + 2 H+ <=> CO2 + Diphosphate + Thiamin monophosphate in the cytosol. Thiamine-phosphate diphosphorylase, encoded by 546343.3.1650_5.peg.
- ATP + Thiamin => AMP + H+ + Thiamine diphosphate in the cytosol. Thiamin Pyrophosphokinase (Ec 2.7.6.2), encoded by SA009_RS10305. KEGG R00619; MetaNetX MNXR104886.
- H2O + Thiamin => 4-Amino-5-hydroxymethyl-2-methylpyrimidine + 4-Methyl-5-(2-hydroxyethyl)-thiazole + H+ in the cytosol. thiaminase (EC 3.5.99.2), encoded by SA009_RS08260. MetaNetX MNXR5106.
- 4-Amino-5-hydroxymethyl-2-methylpyrimidine + ATP => 4-Amino-2-methyl-5-phosphomethylpyrimidine + ADP + H+ in the cytosol. hydroxymethylpyrimidine kinase (ATP) (EC 2.7.1.49), encoded by SA009_RS08255. MetaNetX MNXR2985.
- 4-Amino-2-methyl-5-phosphomethylpyrimidine + ATP => 2-Methyl-4-amino-5-hydroxymethylpyrimidine diphosphate + ADP in the cytosol. phosphomethylpyrimidine kinase (EC 2.7.4.7), encoded by 546343.3.1652_18.peg. MetaNetX MNXR69768.
- 4-Methyl-5-(2-hydroxyethyl)-thiazole + ATP => 4-Methyl-5-(2-phosphoethyl)-thiazole + ADP + H+ in the cytosol. hydroxyethylthiazole kinase (EC 2.7.1.50), encoded by SA009_RS08250. MetaNetX MNXR2946.